Cardiolipin Biosynthesis CL(13:0/i-15:0/i-15:0/17:0) (SMP0197894)

Organism: Homo sapiens
Category: Metabolite Pathway / Metabolic

Description:
Cardiolipin (CL) is an important component of the inner mitochondrial membrane where it constitutes about 20% of the total lipid composition. It is essential for the optimal function of numerous enzymes that are involved in mitochondrial energy metabolism (Wikipedia). Cardiolipin biosynthesis occurs mainly in the mitochondria, but there also exists an alternative synthesis route for CDP-diacylglycerol that takes place in the endoplasmic reticulum. This second route may supplement this pathway. All membrane-localized enzymes are coloured dark green in the image. First, dihydroxyacetone phosphate (or glycerone phosphate) from glycolysis is used by the cytosolic enzyme glycerol-3-phosphate dehydrogenase [NAD(+)] to synthesize sn-glycerol 3-phosphate. Second, the mitochondrial outer membrane enzyme glycerol-3-phosphate acyltransferase esterifies an acyl-group to the sn-1 position of sn-glycerol 3-phosphate to form 1-acyl-sn-glycerol 3-phosphate (lysophosphatidic acid or LPA). Third, the enzyme 1-acyl-sn-glycerol-3-phosphate acyltransferase converts LPA into phosphatidic acid (PA or 1,2-diacyl-sn-glycerol 3-phosphate) by esterifying an acyl-group to the sn-2 position of the glycerol backbone. PA is then transferred to the inner mitochondrial membrane to continue cardiolipin synthesis. Fourth, magnesium-dependent phosphatidate cytidylyltransferase catalyzes the conversion of PA into CDP-diacylglycerol. Fifth, CDP-diacylglycerol--glycerol-3-phosphate 3-phosphatidyltransferase synthesizes phosphatidylglycerophosphate (PGP). Sixth, phosphatidylglycerophosphatase and protein-tyrosine phosphatase dephosphorylates PGP to form phosphatidylglycerol (PG). Last, cardiolipin synthase catalyzes the synthesis of cardiolipin by transferring a phosphatidyl group from a second CDP-diacylglycerol to PG. It requires a divalent metal cation cofactor.

Proteins:
Glycerol-3-phosphate dehydrogenase [NAD(+)], cytoplasmic (GPD1, P21695); 1-Acyl-sn-glycerol-3-phosphate acyltransferase epsilon (AGPAT5, Q9NUQ2); Phosphatidate cytidylyltransferase 2 (CDS2, O95674); CDP-diacylglycerol--glycerol-3-phosphate 3-phosphatidyltransferase, mitochondrial (PGS1, Q32NB8); Phosphatidylglycerophosphatase and protein-tyrosine phosphatase 1 (PTPMT1, Q8WUK0); Cardiolipin synthase (CRLS1, Q9UJA2); Glycerol-3-phosphate acyltransferase

Genes in the diagram:
GPAM

Metabolites:
Coenzyme A; Cytidine monophosphate; Cytidine triphosphate; Dihydroxyacetone phosphate; Glycerol 3-phosphate; Hydrogen Ion; Isopentadecanoyl-CoA; NAD; NADH; PG(16:0/16:0); Phosphate; Pyrophosphate; Tridecanoyl-CoA; Water

Reactions among these elements:
1. Dihydroxyacetone phosphate + NADH => Glycerol 3-phosphate + NAD; enzyme: Glycerol-3-phosphate dehydrogenase [NAD(+)], cytoplasmic (GPD1)

References:
PMID 16678169, PMID 21173190, PMID 22409430, PMID 18238778, PMID 16460752, PMID 24549054, PMID 7772607, PMID 14702039, PMID 17974005